Reactions with no subsystem in Escherichia coli (genome 562.33462) (part 4 of 4)
Subsystem of BiGGr 562_33462, a genome-scale metabolic model of Escherichia coli (genome 562.33462). It holds 581 reactions and 256 genes.

444. Phospholipase A1 (phosphatidylglycerol, n-C18:1) (periplasm)
   H2O + Phosphatidylglycerol (dioctadec-11-enoyl, n-C18:1) → 2-Acyl-sn-glycero-3-phosphoglycerol (n-C18:1) + hydron + oleate  (periplasm)
   Genes: BJEAFBPL_00248

445. Phospholipase A2 (phosphatidylglycerol, n-C18:1) (periplasm)
   H2O + Phosphatidylglycerol (dioctadec-11-enoyl, n-C18:1) → 1-Acyl-sn-glycero-3-phosphoglycerol (n-C18:1) + hydron + oleate  (periplasm)
   Genes: BJEAFBPL_00248

446. Lysophospholipase L1 (2-acylglycerophosphoglycerol, n-C18:1) (periplasm)
   1-Acyl-sn-glycero-3-phosphoglycerol (n-C18:1) + H2O → sn-glycero-3-phosphoglycerol(1-) + hydron + oleate  (periplasm)
   Genes: BJEAFBPL_01343

447. Cardiolipin synthase (periplasmic, n-C12:0)
   2 Phosphatidylglycerol (didodecanoyl, n-C12:0) ⇌ Cardiolipin (tetradodecanoyl, n-C12:0) + glycerol  (periplasm)
   Genes: BJEAFBPL_01645 or BJEAFBPL_02152

448. Cardiolipin hydrolase (periplasm, n-C12:0)
   Cardiolipin (tetradodecanoyl, n-C12:0) + H2O → hydron + 1,2-didodecanoyl-sn-glycerol 3-phosphate + Phosphatidylglycerol (didodecanoyl, n-C12:0)  (periplasm)

449. Phosphatidate phosphatase (periplasmic, n-C12:0)
   H2O + 1,2-didodecanoyl-sn-glycerol 3-phosphate → 1,2-dilauroyl-sn-glycerol + phosphate  (periplasm)
   Genes: BJEAFBPL_02183

450. Phospholipase A2 (phosphatidate, n-C12:0) (periplasm)
   H2O + 1,2-didodecanoyl-sn-glycerol 3-phosphate → 1-lauroyl-sn-glycerol 3-phosphate(2-) + dodecanoate + hydron  (periplasm)
   Genes: BJEAFBPL_00248

451. Phospholipase A1 (phosphatidate, n-C12:0) (periplasm)
   H2O + 1,2-didodecanoyl-sn-glycerol 3-phosphate → 2-dodecanoyl-sn-glycerol 3-phosphate + dodecanoate  (periplasm)
   Genes: BJEAFBPL_00248

452. Phospholipase A1 (phosphatidylglycerol, n-C12:0) (periplasm)
   H2O + Phosphatidylglycerol (didodecanoyl, n-C12:0) → 2-Acyl-sn-glycero-3-phosphoglycerol (n-C12:0) + dodecanoate + hydron  (periplasm)
   Genes: BJEAFBPL_00248

453. Phospholipase A2 (phosphatidylglycerol, n-C12:0) (periplasm)
   H2O + Phosphatidylglycerol (didodecanoyl, n-C12:0) → 1-Acyl-sn-glycero-3-phosphoglycerol (n-C12:0) + dodecanoate + hydron  (periplasm)
   Genes: BJEAFBPL_00248

454. Lysophospholipase L1 (2-acylglycerophosphoglycerol, n-C12:0) (periplasm)
   1-Acyl-sn-glycero-3-phosphoglycerol (n-C12:0) + H2O → dodecanoate + sn-glycero-3-phosphoglycerol(1-) + hydron  (periplasm)
   Genes: BJEAFBPL_01343

455. Cardiolipin synthase (periplasmic, n-C16:0)
   2 Phosphatidylglycerol (dihexadecanoyl, n-C16:0) ⇌ Cardiolipin (tetrahexadecanoyl, n-C16:0) + glycerol  (periplasm)
   Genes: BJEAFBPL_01645 or BJEAFBPL_02152

456. Cardiolipin hydrolase (periplasm, n-C16:0)
   Cardiolipin (tetrahexadecanoyl, n-C16:0) + H2O → hydron + 1,2-dihexadecanoyl-sn-glycerol-3-phosphate(2-) + Phosphatidylglycerol (dihexadecanoyl, n-C16:0)  (periplasm)

457. Apolipoprotein N-acyltransferase (phosphatidylglycerol, periplasm)
   Applipoprotein + Phosphatidylglycerol (dihexadecanoyl, n-C16:0) → 2-Acyl-sn-glycero-3-phosphoglycerol (n-C16:0) + Lipoprotein  (periplasm)
   Genes: BJEAFBPL_02564 and BJEAFBPL_01481

458. Phospholipase A2 (phosphatidylglycerol, n-C16:0) (periplasm)
   H2O + Phosphatidylglycerol (dihexadecanoyl, n-C16:0) → 1-hexadecanoyl-sn-glycero-3-phospho-(1'-sn-glycerol)(1-) + hydron + hexadecanoate  (periplasm)
   Genes: BJEAFBPL_00248

459. Phospholipase A1 (phosphatidylglycerol, n-C16:0) (periplasm)
   H2O + Phosphatidylglycerol (dihexadecanoyl, n-C16:0) → 2-Acyl-sn-glycero-3-phosphoglycerol (n-C16:0) + hydron + hexadecanoate  (periplasm)
   Genes: BJEAFBPL_00248

460. Phospholipase A1 (phosphatidate, n-C16:0) (periplasm)
   H2O + 1,2-dihexadecanoyl-sn-glycerol-3-phosphate(2-) → 2-hexadecanoyl-sn-glycerol 3-phosphate + hexadecanoate  (periplasm)
   Genes: BJEAFBPL_00248

461. Cardiolipin synthase (periplasmic, n-C16:1)
   2 Phosphatidylglycerol (dihexadec-9-enoyl, n-C16:1) ⇌ Cardiolipin (tetrahexadec-9-enoyl, n-C16:1) + glycerol  (periplasm)
   Genes: BJEAFBPL_02152 or BJEAFBPL_01645

462. Cardiolipin hydrolase (periplasm, n-C16:1)
   Cardiolipin (tetrahexadec-9-enoyl, n-C16:1) + H2O → hydron + 1,2-dihexadec-9-enoyl-sn-glycerol 3-phosphate + Phosphatidylglycerol (dihexadec-9-enoyl, n-C16:1)  (periplasm)

463. Phosphatidate phosphatase (periplasmic, n-C16:1)
   H2O + 1,2-dihexadec-9-enoyl-sn-glycerol 3-phosphate → 1,2-di-palmitoleoyl-2-sn-glycerol + phosphate  (periplasm)
   Genes: BJEAFBPL_02183

464. Phospholipase A2 (phosphatidate, n-C16:1) (periplasm)
   H2O + 1,2-dihexadec-9-enoyl-sn-glycerol 3-phosphate → 1-hexadec-9-enoyl-sn-glycerol 3-phosphate + hydron + palmitoleate  (periplasm)
   Genes: BJEAFBPL_00248

465. Lysophospholipase L1 (2-acylglycerophosphotidate, n-C16:1) (periplasm)
   1-hexadec-9-enoyl-sn-glycerol 3-phosphate + H2O → sn-glycerol 3-phosphate(2-) + hydron + palmitoleate  (periplasm)
   Genes: BJEAFBPL_01343

466. Phospholipase A1 (phosphatidate, n-C16:1) (periplasm)
   H2O + 1,2-dihexadec-9-enoyl-sn-glycerol 3-phosphate → 2-hexadec-9-enoyl-sn-glycerol 3-phosphate + palmitoleate  (periplasm)
   Genes: BJEAFBPL_00248

467. Phospholipase A1 (phosphatidylglycerol, n-C16:1) (periplasm)
   H2O + Phosphatidylglycerol (dihexadec-9-enoyl, n-C16:1) → 2-Acyl-sn-glycero-3-phosphoglycerol (n-C16:1) + hydron + palmitoleate  (periplasm)
   Genes: BJEAFBPL_00248

468. Phospholipase A2 (phosphatidylglycerol, n-C16:1) (periplasm)
   H2O + Phosphatidylglycerol (dihexadec-9-enoyl, n-C16:1) → 1-Acyl-sn-glycero-3-phosphoglycerol (n-C16:1) + hydron + palmitoleate  (periplasm)
   Genes: BJEAFBPL_00248

469. Lysophospholipase L1 (2-acylglycerophosphoglycerol, n-C16:1) (periplasm)
   1-Acyl-sn-glycero-3-phosphoglycerol (n-C16:1) + H2O → sn-glycero-3-phosphoglycerol(1-) + hydron + palmitoleate  (periplasm)
   Genes: BJEAFBPL_01343

470. Cardiolipin synthase (periplasmic, n-C14:1)
   2 Phosphatidylglycerol (ditetradec-7-enoyl, n-C14:1) ⇌ Cardiolipin (tetratetradec-7-enoyl, n-C14:1) + glycerol  (periplasm)
   Genes: BJEAFBPL_02152 or BJEAFBPL_01645

471. Cardiolipin hydrolase (periplasm, n-C14:1)
   Cardiolipin (tetratetradec-7-enoyl, n-C14:1) + H2O → hydron + 1,2-ditetradec-7-enoyl-sn-glycerol 3-phosphate + Phosphatidylglycerol (ditetradec-7-enoyl, n-C14:1)  (periplasm)

472. Phosphatidate phosphatase (periplasmic, n-C14:1)
   H2O + 1,2-ditetradec-7-enoyl-sn-glycerol 3-phosphate → 1,2-di-(7Z-tetradecenoyl)-sn-glycerol + phosphate  (periplasm)
   Genes: BJEAFBPL_02183

473. Phospholipase A2 (phosphatidate, n-C14:1) (periplasm)
   H2O + 1,2-ditetradec-7-enoyl-sn-glycerol 3-phosphate → 1-tetradec-7-enoyl-sn-glycerol 3-phosphate + hydron + myristoleate  (periplasm)
   Genes: BJEAFBPL_00248

474. Lysophospholipase L1 (2-acylglycerophosphotidate, n-C14:1) (periplasm)
   1-tetradec-7-enoyl-sn-glycerol 3-phosphate + H2O → sn-glycerol 3-phosphate(2-) + hydron + myristoleate  (periplasm)
   Genes: BJEAFBPL_01343

475. Phospholipase A1 (phosphatidate, n-C14:1) (periplasm)
   H2O + 1,2-ditetradec-7-enoyl-sn-glycerol 3-phosphate → 2-tetradec-7-enoyl-sn-glycerol 3-phosphate + myristoleate  (periplasm)
   Genes: BJEAFBPL_00248

476. Phospholipase A1 (phosphatidylglycerol, n-C14:1) (periplasm)
   H2O + Phosphatidylglycerol (ditetradec-7-enoyl, n-C14:1) → 2-Acyl-sn-glycero-3-phosphoglycerol (n-C14:1) + hydron + myristoleate  (periplasm)
   Genes: BJEAFBPL_00248

477. Phospholipase A2 (phosphatidylglycerol, n-C14:1) (periplasm)
   H2O + Phosphatidylglycerol (ditetradec-7-enoyl, n-C14:1) → 1-Acyl-sn-glycero-3-phosphoglycerol (n-C14:1) + hydron + myristoleate  (periplasm)
   Genes: BJEAFBPL_00248

478. Lysophospholipase L1 (2-acylglycerophosphoglycerol, n-C14:1) (periplasm)
   1-Acyl-sn-glycero-3-phosphoglycerol (n-C14:1) + H2O → sn-glycero-3-phosphoglycerol(1-) + hydron + myristoleate  (periplasm)
   Genes: BJEAFBPL_01343

479. Phosphatidylglycerol phosphate phosphatase (periplasm, n-C14:1)
   H2O + Phosphatidylglycerophosphate (ditetradec-7-enoyl, n-C14:1) → Phosphatidylglycerol (ditetradec-7-enoyl, n-C14:1) + phosphate  (periplasm)
   Genes: BJEAFBPL_01267 or BJEAFBPL_02183

480. Phosphatidylglycerol phosphate phosphatase (periplasm, n-C16:0)
   H2O + Phosphatidylglycerophosphate (dihexadecanoyl, n-C16:0) → Phosphatidylglycerol (dihexadecanoyl, n-C16:0) + phosphate  (periplasm)
   Genes: BJEAFBPL_01267 or BJEAFBPL_02183

481. Phosphatidylglycerol phosphate phosphatase (periplasm, n-C18:0)
   H2O + Phosphatidylglycerophosphate (dioctadecanoyl, n-C18:0) → Phosphatidylglycerol (dioctadecanoyl, n-C18:0) + phosphate  (periplasm)
   Genes: BJEAFBPL_01267 or BJEAFBPL_02183

482. Lysophospholipase L2 (2-acylglycerophosphotidate, n-C14:1)
   2-tetradec-7-enoyl-sn-glycerol 3-phosphate + H2O → sn-glycerol 3-phosphate(2-) + 2 hydron + myristoleate  (cytosol)
   Genes: BJEAFBPL_00252

483. Phosphatidylglycerol synthase (n-C16:0)
   CDP-dipalmitoyl-sn-glycerol(2-) + sn-glycerol 3-phosphate(2-) → cytidine 5'-monophosphate(2-) + hydron + Phosphatidylglycerophosphate (dihexadecanoyl, n-C16:0)  (cytosol)
   Genes: BJEAFBPL_02832

484. Phosphatidylglycerol phosphate phosphatase (n-C16:0)
   H2O + Phosphatidylglycerophosphate (dihexadecanoyl, n-C16:0) → Phosphatidylglycerol (dihexadecanoyl, n-C16:0) + phosphate  (cytosol)
   Genes: BJEAFBPL_01267 or BJEAFBPL_02183

485. Murein crosslinking transpeptidase 1A:(A2pm->D-ala) (periplasm)
   Two linked disacharide pentapeptide murein units (uncrosslinked, middle of chain) → D-alanine + Two disacharide linked murein units, pentapeptide crosslinked tetrapeptide (A2pm->D-ala) (middle of chain)  (periplasm)
   Genes: (BJEAFBPL_01458 and BJEAFBPL_00973 and BJEAFBPL_04484) or (BJEAFBPL_01458 and BJEAFBPL_00973 and BJEAFBPL_01039)

486. Murein D,D-carboxypeptidase (murein5px4p) (periplasm)
   H2O + Two disacharide linked murein units, pentapeptide crosslinked tetrapeptide (A2pm->D-ala) (middle of chain) → D-alanine + Two disacharide linked murein units, tetrapeptide corsslinked tetrapeptide (A2pm->D-ala) (middle of chain)  (periplasm)
   Genes: BJEAFBPL_01455 or BJEAFBPL_04262 or BJEAFBPL_01699 or BJEAFBPL_02956 or BJEAFBPL_01225 or BJEAFBPL_03478

487. Murein D,D-endopeptidase (murein4px4p) (periplasm)
   H2O + Two disacharide linked murein units, tetrapeptide corsslinked tetrapeptide (A2pm->D-ala) (middle of chain) → Two linked disacharide tetrapeptide murein units (uncrosslinked, middle of chain)  (periplasm)
   Genes: BJEAFBPL_04262 or BJEAFBPL_03320 or BJEAFBPL_03072 or BJEAFBPL_02541 or BJEAFBPL_02743 or BJEAFBPL_03115 or BJEAFBPL_01225

488. Murein lytic transglycosylase (murein4p4p) (periplasm)
   Two linked disacharide tetrapeptide murein units (uncrosslinked, middle of chain) → 2 N-Acetyl-D-glucosamine(anhydrous)N-Acetylmuramyl-tetrapeptide  (periplasm)
   Genes: BJEAFBPL_04027 or BJEAFBPL_00877 or BJEAFBPL_03848 or BJEAFBPL_03729 or BJEAFBPL_02092 or BJEAFBPL_03608 or BJEAFBPL_01103 or BJEAFBPL_02000

489. N-Acetyl-D-glucosamine(anhydrous)N-Acetylmuramyl-tetrapeptide amidase (periplasm)
   N-Acetyl-D-glucosamine(anhydrous)N-Acetylmuramyl-tetrapeptide + H2O → L-alanine-D-glutamate-meso-2,6-diaminoheptanedioate-D-alanine + N-Acetyl-D-glucosamine(anhydrous)N-Acetylmuramic acid  (periplasm)
   Genes: BJEAFBPL_03852 or BJEAFBPL_00633 or BJEAFBPL_03484 or BJEAFBPL_01770

490. Tetrapeptide L,D-carboxypeptidase (periplasm)
   L-alanine-D-glutamate-meso-2,6-diaminoheptanedioate-D-alanine + H2O → L-alanine-D-glutamate-meso-2,6-diaminoheptanedioate + D-alanine  (periplasm)
   Genes: BJEAFBPL_03115

491. N-Acetyl-D-glucosamine(anhydrous)N-Acetylmuramyl-tetrapeptide L,D-carboxypeptidase (periplasmic)
   N-Acetyl-D-glucosamine(anhydrous)N-Acetylmuramyl-tetrapeptide + H2O → D-alanine + N-Acetyl-D-glucosamine(anhydrous)N-Acetylmuramyl-tripeptide  (periplasm)
   Genes: BJEAFBPL_03115

492. N-Acetyl-D-glucosamine(anhydrous)N-Acetylmuramyl-tripeptide amidase (periplasm)
   N-Acetyl-D-glucosamine(anhydrous)N-Acetylmuramyl-tripeptide + H2O → L-alanine-D-glutamate-meso-2,6-diaminoheptanedioate + N-Acetyl-D-glucosamine(anhydrous)N-Acetylmuramic acid  (periplasm)
   Genes: BJEAFBPL_00633 or BJEAFBPL_03484 or BJEAFBPL_03852 or BJEAFBPL_01770

493. Murein L,D-carboxypeptidase (murein4p4p) (periplasm)
   H2O + Two linked disacharide tetrapeptide murein units (uncrosslinked, middle of chain) → D-alanine + Two linked disacharide tetrapeptide and tripeptide murein units (uncrosslinked, middle of chain)  (periplasm)
   Genes: BJEAFBPL_01829 or BJEAFBPL_02944 or BJEAFBPL_02016 or BJEAFBPL_02565 or BJEAFBPL_01678

494. Murein L,D-carboxypeptidase (murein4p3p) (periplasm)
   H2O + Two linked disacharide tetrapeptide and tripeptide murein units (uncrosslinked, middle of chain) → D-alanine + Two linked disacharide tripeptide murein units (uncrosslinked, middle of chain)  (periplasm)
   Genes: BJEAFBPL_02016 or BJEAFBPL_01678 or BJEAFBPL_02944 or BJEAFBPL_02565 or BJEAFBPL_01829

495. Murein lytic transglycosylase (murein3p3p) (periplasm)
   Two linked disacharide tripeptide murein units (uncrosslinked, middle of chain) → 2 N-Acetyl-D-glucosamine(anhydrous)N-Acetylmuramyl-tripeptide  (periplasm)
   Genes: BJEAFBPL_00877 or BJEAFBPL_03848 or BJEAFBPL_03729 or BJEAFBPL_02092 or BJEAFBPL_04027 or BJEAFBPL_03608 or BJEAFBPL_01103 or BJEAFBPL_02000

496. Murein lytic transglycosylase (murein4p3p) (periplasm)
   Two linked disacharide tetrapeptide and tripeptide murein units (uncrosslinked, middle of chain) → N-Acetyl-D-glucosamine(anhydrous)N-Acetylmuramyl-tripeptide + N-Acetyl-D-glucosamine(anhydrous)N-Acetylmuramyl-tetrapeptide  (periplasm)
   Genes: BJEAFBPL_04027 or BJEAFBPL_00877 or BJEAFBPL_03848 or BJEAFBPL_03729 or BJEAFBPL_02092 or BJEAFBPL_03608 or BJEAFBPL_01103 or BJEAFBPL_02000

497. Murein L,D-carboxypeptidase (murein5px4p) (periplasm)
   H2O + Two disacharide linked murein units, pentapeptide crosslinked tetrapeptide (A2pm->D-ala) (middle of chain) → D-alanyl-D-alanine zwitterion + Two disacharide linked murein units, tripeptide crosslinked tetrapeptide (A2pm->D-ala) (middle of chain)  (periplasm)
   Genes: BJEAFBPL_01829 or BJEAFBPL_02944 or BJEAFBPL_02016 or BJEAFBPL_02565 or BJEAFBPL_01678

498. Murein D,D-endopeptidase (murein3px4p) (periplasm)
   H2O + Two disacharide linked murein units, tripeptide crosslinked tetrapeptide (A2pm->D-ala) (middle of chain) → Two linked disacharide tetrapeptide and tripeptide murein units (uncrosslinked, middle of chain)  (periplasm)
   Genes: BJEAFBPL_04262 or BJEAFBPL_03320 or BJEAFBPL_03072 or BJEAFBPL_02541 or BJEAFBPL_02743 or BJEAFBPL_03115 or BJEAFBPL_01225

499. Murein D,D-endopeptidase (murein5px4p) (periplasm)
   H2O + Two disacharide linked murein units, pentapeptide crosslinked tetrapeptide (A2pm->D-ala) (middle of chain) → Two linked disacharide pentapeptide and tetrapeptide murein units (uncrosslinked, middle of chain)  (periplasm)
   Genes: BJEAFBPL_04262 or BJEAFBPL_03320 or BJEAFBPL_03072 or BJEAFBPL_03115 or BJEAFBPL_01225 or BJEAFBPL_02541 or BJEAFBPL_02743

500. Murein D,D-carboxypeptidase (murein5p4p) (periplasm)
   H2O + Two linked disacharide pentapeptide and tetrapeptide murein units (uncrosslinked, middle of chain) → D-alanine + Two linked disacharide tetrapeptide murein units (uncrosslinked, middle of chain)  (periplasm)
   Genes: BJEAFBPL_01455 or BJEAFBPL_04262 or BJEAFBPL_01699 or BJEAFBPL_02956 or BJEAFBPL_03478 or BJEAFBPL_01225

501. Murein crosslinking transpeptidase 1A:(A2pm->D-ala) (periplasm)
   Three linked disacharide pentapeptide murein units (uncrosslinked, middle of chain) → 2 D-alanine + Three disacharide linked murein units (pentapeptide crosslinked tetrapeptide (A2pm->D-ala) tetrapeptide corsslinked tetrapeptide (A2pm->D-ala)) (middle of chain)  (periplasm)
   Genes: (BJEAFBPL_01458 and BJEAFBPL_00973 and BJEAFBPL_04484) or (BJEAFBPL_01458 and BJEAFBPL_00973 and BJEAFBPL_01039)

502. Murein D,D-carboxypeptidase (murein5px4px4p) (periplasm)
   H2O + Three disacharide linked murein units (pentapeptide crosslinked tetrapeptide (A2pm->D-ala) tetrapeptide corsslinked tetrapeptide (A2pm->D-ala)) (middle of chain) → D-alanine + Three disacharide linked murein units (tetrapeptide crosslinked tetrapeptide (A2pm->D-ala) & tetrapeptide corsslinked tetrapeptide (A2pm->D-ala)) (middle of chain)  (periplasm)
   Genes: BJEAFBPL_01455 or BJEAFBPL_04262 or BJEAFBPL_01699 or BJEAFBPL_02956 or BJEAFBPL_03478 or BJEAFBPL_01225

503. Murein D,D-endopeptidase (murein4px4px4p) (periplasm)
   H2O + Three disacharide linked murein units (tetrapeptide crosslinked tetrapeptide (A2pm->D-ala) & tetrapeptide corsslinked tetrapeptide (A2pm->D-ala)) (middle of chain) → Three disacharide linked murein units (tetrapeptide crosslinked tetrapeptide (A2pm->D-ala), one uncrosslinked tetrapaptide) (middle of chain)  (periplasm)
   Genes: BJEAFBPL_04262 or BJEAFBPL_03320 or BJEAFBPL_03072 or BJEAFBPL_01225 or BJEAFBPL_03115 or BJEAFBPL_02541 or BJEAFBPL_02743

504. Murein lytic transglycosylase (murein4px4p4p) (periplasm)
   Three disacharide linked murein units (tetrapeptide crosslinked tetrapeptide (A2pm->D-ala), one uncrosslinked tetrapaptide) (middle of chain) → N-Acetyl-D-glucosamine(anhydrous)N-Acetylmuramyl-tetrapeptide + Two disacharide linked murein units, tetrapeptide corsslinked tetrapeptide (A2pm->D-ala) (middle of chain)  (periplasm)
   Genes: BJEAFBPL_00877 or BJEAFBPL_03848 or BJEAFBPL_03729 or BJEAFBPL_02092 or BJEAFBPL_04027 or BJEAFBPL_03608 or BJEAFBPL_01103 or BJEAFBPL_02000

505. Murein crosslinking transpeptidase 1B:(A2pm->A2pm) (periplasm)
   Two linked disacharide pentapeptide murein units (uncrosslinked, middle of chain) → D-alanyl-D-alanine zwitterion + Two disacharide linked murein units, pentapeptide corsslinked tripeptide (A2pm->A2pm) (middle of chain)  (periplasm)
   Genes: BJEAFBPL_02565 or BJEAFBPL_01829

506. Murein L,D-carboxypeptidase (murein5px3p) (periplasm)
   H2O + Two disacharide linked murein units, pentapeptide corsslinked tripeptide (A2pm->A2pm) (middle of chain) → D-alanyl-D-alanine zwitterion + Two disacharide linked murein units, tripeptide crosslinked tripeptide (A2pm->A2pm) (middle of chain)  (periplasm)
   Genes: BJEAFBPL_01829 or BJEAFBPL_02944 or BJEAFBPL_02016 or BJEAFBPL_02565 or BJEAFBPL_01678

507. Murein L,D-endopeptidase (murein3px3p) (periplasm)
   H2O + Two disacharide linked murein units, tripeptide crosslinked tripeptide (A2pm->A2pm) (middle of chain) → Two linked disacharide tripeptide murein units (uncrosslinked, middle of chain)  (periplasm)
   Genes: BJEAFBPL_03320

508. Murein L,D-endopeptidase (murein5px3p) (periplasm)
   H2O + Two disacharide linked murein units, pentapeptide corsslinked tripeptide (A2pm->A2pm) (middle of chain) → Two linked disacharide pentapeptide and tripeptide murein units (uncrosslinked, middle of chain)  (periplasm)
   Genes: BJEAFBPL_03320

509. Murein D,D-carboxypeptidase (murein5p3p) (periplasm)
   H2O + Two linked disacharide pentapeptide and tripeptide murein units (uncrosslinked, middle of chain) → D-alanine + Two linked disacharide tetrapeptide and tripeptide murein units (uncrosslinked, middle of chain)  (periplasm)
   Genes: BJEAFBPL_01455 or BJEAFBPL_04262 or BJEAFBPL_01699 or BJEAFBPL_02956 or BJEAFBPL_03478 or BJEAFBPL_01225

510. DsbC:glutathione thiotransferase
   Protein disulfide isomerase II (oxidized) + 2 glutathionate(1-) → Protein disulfide isomerase II (reduced) + glutathione disulfide(2-)  (periplasm)
   Genes: BJEAFBPL_03953

511. DsbG:glutathione thiotransferase
   Periplasmic disulfide isomerase/thiol-disulphide oxidase (oxidized) + 2 glutathionate(1-) → Periplasmic disulfide isomerase/thiol-disulphide oxidase (reduced) + glutathione disulfide(2-)  (periplasm)
   Genes: BJEAFBPL_01428

512. Phospholipase A2 (phosphatidylethanolamine, n-C14:1) (periplasm)
   H2O + Phosphatidylethanolamine (ditetradec-7-enoyl, n-C14:1) → 1-Acyl-sn-glycero-3-phosphoethanolamine (n-C14:1) + hydron + myristoleate  (periplasm)
   Genes: BJEAFBPL_00248

513. Lysophospholipase L1 (2-acylglycerophosphoethanolamine, n-C14:1) (periplasm)
   1-Acyl-sn-glycero-3-phosphoethanolamine (n-C14:1) + H2O → glycerophosphatidylethanolamine + hydron + myristoleate  (periplasm)
   Genes: BJEAFBPL_01343

514. Phospholipase A2 (phosphatidylethanolamine, n-C18:1) (periplasm)
   H2O + Phosphatidylethanolamine (dioctadec-11-enoyl, n-C18:1) → 1-Acyl-sn-glycero-3-phosphoethanolamine (n-C18:1) + hydron + oleate  (periplasm)
   Genes: BJEAFBPL_00248

515. Lysophospholipase L1 (2-acylglycerophosphoethanolamine, n-C18:1) (periplasm)
   1-Acyl-sn-glycero-3-phosphoethanolamine (n-C18:1) + H2O → glycerophosphatidylethanolamine + hydron + oleate  (periplasm)
   Genes: BJEAFBPL_01343

516. Phospholipase A2 (phosphatidylethanolamine, n-C14:0) (periplasm)
   H2O + Phosphatidylethanolamine (ditetradecanoyl, n-C14:0) → 1-myristoyl-sn-glycero-3-phosphoethanolamine zwitterion + hydron + tetradecanoate  (periplasm)
   Genes: BJEAFBPL_00248

517. Murein D,D-carboxypeptidase (murein5p5p) (periplasm)
   H2O + Two linked disacharide pentapeptide murein units (uncrosslinked, middle of chain) → D-alanine + Two linked disacharide pentapeptide and tetrapeptide murein units (uncrosslinked, middle of chain)  (periplasm)
   Genes: BJEAFBPL_01455 or BJEAFBPL_04262 or BJEAFBPL_01699 or BJEAFBPL_02956 or BJEAFBPL_03478 or BJEAFBPL_01225

518. N-Acetyl-D-glucosamine(anhydrous)N-Acetylmuramyl-tetrapeptide beta -1,4-N-acetylglucosaminidase
   N-Acetyl-D-glucosamine(anhydrous)N-Acetylmuramyl-tetrapeptide + H2O → N-acetyl-D-glucosamine + 1,6-anhydrous-N-Acetylmuramyl-tetrapeptide  (cytosol)
   Genes: BJEAFBPL_02010

519. Anhydrous-N-Acetylmuramyl-tetrapeptide L,D-carboxypeptidase
   1,6-anhydrous-N-Acetylmuramyl-tetrapeptide + H2O → D-alanine + 1,6-anhydrous-N-Acetylmuramyl-tripeptide  (cytosol)
   Genes: BJEAFBPL_02091

520. Anhydrous-N-Acetylmuramyl-tetrapeptide amidase
   1,6-anhydrous-N-Acetylmuramyl-tetrapeptide + H2O → L-alanine-D-glutamate-meso-2,6-diaminoheptanedioate-D-alanine + 1,6-anhydro-N-acetyl-beta-muramate  (cytosol)
   Genes: BJEAFBPL_00997

521. Murein L,D-carboxypeptidase (murein5p5p) (periplasm)
   H2O + Two linked disacharide pentapeptide murein units (uncrosslinked, middle of chain) → D-alanyl-D-alanine zwitterion + Two linked disacharide pentapeptide and tripeptide murein units (uncrosslinked, middle of chain)  (periplasm)
   Genes: BJEAFBPL_02016 or BJEAFBPL_02565 or BJEAFBPL_01678 or BJEAFBPL_01829 or BJEAFBPL_02944

522. Phosphatidylglycerol phosphate phosphatase (periplasm, n-C14:0)
   H2O + Phosphatidylglycerophosphate (didodecanoyl, n-C12:0) → Phosphatidylglycerol (didodecanoyl, n-C12:0) + phosphate  (periplasm)
   Genes: BJEAFBPL_01267 or BJEAFBPL_02183

523. Phosphatidylglycerol phosphate phosphatase (periplasm, n-C18:1)
   H2O + Phosphatidylglycerophosphate (dioctadec-11-enoyl, n-C18:1) → Phosphatidylglycerol (dioctadec-11-enoyl, n-C18:1) + phosphate  (periplasm)
   Genes: BJEAFBPL_01267 or BJEAFBPL_02183

524. Lysophospholipase L2 (2-acylglycerophosphoglycerol, n-C14:0)
   2-Acyl-sn-glycero-3-phosphoglycerol (n-C14:0) + H2O → sn-glycero-3-phosphoglycerol(1-) + hydron + tetradecanoate  (cytosol)
   Genes: BJEAFBPL_00252

525. Lysophospholipase L2 (2-acylglycerophosphoglycerol, n-C16:0)
   2-Acyl-sn-glycero-3-phosphoglycerol (n-C16:0) + H2O → sn-glycero-3-phosphoglycerol(1-) + hydron + hexadecanoate  (cytosol)
   Genes: BJEAFBPL_00252

526. Lysophospholipase L2 (2-acylglycerophosphoglycerol, n-C12:0)
   2-Acyl-sn-glycero-3-phosphoglycerol (n-C12:0) + H2O → dodecanoate + sn-glycero-3-phosphoglycerol(1-) + hydron  (cytosol)
   Genes: BJEAFBPL_00252

527. Phosphoethanolamine transferase (c-C16:1)
   (Kdo)2-lipid A(6-) (E. coli) + Phosphatidylethanolamine (dihexadec-9enoyl, n-C16:1) → 1,2-di-palmitoleoyl-2-sn-glycerol + Phosphoethanolamine KDO(2)-lipid (A)  (periplasm)
   Genes: BJEAFBPL_04674

528. Phosphatidylserine syntase (n-C16:0)
   CDP-dipalmitoyl-sn-glycerol(2-) + L-serine → cytidine 5'-monophosphate(2-) + hydron + Phosphatidylserine (dihexadecanoyl, n-C16:0)  (cytosol)
   Genes: BJEAFBPL_03635

529. Phosphatidylglycerol phosphate phosphatase (periplasm, n-C16:1)
   H2O + Phosphatidylglycerophosphate (dihexadec-9-enoyl, n-C16:1) → Phosphatidylglycerol (dihexadec-9-enoyl, n-C16:1) + phosphate  (periplasm)
   Genes: BJEAFBPL_01267 or BJEAFBPL_02183

530. Phospholipase A1 (phosphatidylethanolamine, n-C14:1) (periplasm)
   H2O + Phosphatidylethanolamine (ditetradec-7-enoyl, n-C14:1) → 2-Acyl-sn-glycero-3-phosphoethanolamine (n-C14:1) + hydron + myristoleate  (periplasm)
   Genes: BJEAFBPL_00248

531. Lysophospholipase L2 (2-acylglycerophosphoethanolamine, n-C12:0)
   2-Acyl-sn-glycero-3-phosphoethanolamine (n-C12:0) + H2O → dodecanoate + glycerophosphatidylethanolamine + hydron  (cytosol)
   Genes: BJEAFBPL_00252

532. Phospholipase A2 (phosphatidylethanolamine, n-C12:0) (periplasm)
   H2O + Phosphatidylethanolamine (didodecanoyl, n-C12:0) → PE(12:0/0:0) + dodecanoate + hydron  (periplasm)
   Genes: BJEAFBPL_00248

533. Lysophospholipase L2 (2-acylglycerophosphotidate, n-C12:0)
   2-dodecanoyl-sn-glycerol 3-phosphate + H2O → dodecanoate + sn-glycerol 3-phosphate(2-) + 2 hydron  (cytosol)
   Genes: BJEAFBPL_00252

534. Phospholipase A2 (phosphatidylethanolamine, n-C16:1) (periplasm)
   H2O + Phosphatidylethanolamine (dihexadec-9enoyl, n-C16:1) → 1-Acyl-sn-glycero-3-phosphoethanolamine (n-C16:1) + hydron + palmitoleate  (periplasm)
   Genes: BJEAFBPL_00248

535. Lysophospholipase L1 (2-acylglycerophosphoethanolamine, n-C16:1) (periplasm)
   1-Acyl-sn-glycero-3-phosphoethanolamine (n-C16:1) + H2O → glycerophosphatidylethanolamine + hydron + palmitoleate  (periplasm)
   Genes: BJEAFBPL_01343

536. Lysophospholipase L2 (2-acylglycerophosphotidate, n-C14:0)
   2-tetradecanoyl-sn-glycerol 3-phosphate + H2O → sn-glycerol 3-phosphate(2-) + 2 hydron + tetradecanoate  (cytosol)
   Genes: BJEAFBPL_00252

537. Lysophospholipase L2 (2-acylglycerophosphotidate, n-C16:0)
   2-hexadecanoyl-sn-glycerol 3-phosphate + H2O → sn-glycerol 3-phosphate(2-) + 2 hydron + hexadecanoate  (cytosol)
   Genes: BJEAFBPL_00252

538. Lysophospholipase L2 (2-acylglycerophosphotidate, n-C16:1)
   2-hexadec-9-enoyl-sn-glycerol 3-phosphate + H2O → sn-glycerol 3-phosphate(2-) + 2 hydron + palmitoleate  (cytosol)
   Genes: BJEAFBPL_00252

539. Lysophospholipase L2 (2-acylglycerophosphotidate, n-C18:0)
   2-octadecanoyl-sn-glycerol 3-phosphate + H2O → sn-glycerol 3-phosphate(2-) + 2 hydron + octadecanoate  (cytosol)
   Genes: BJEAFBPL_00252

540. Lysophospholipase L2 (2-acylglycerophosphotidate, n-C18:1)
   2-octadec-11-enoyl-sn-glycerol 3-phosphate + H2O → sn-glycerol 3-phosphate(2-) + 2 hydron + oleate  (cytosol)
   Genes: BJEAFBPL_00252

541. Cyclic pyranopterin monophosphate synthase
   GTP(4-) + H2O → Cyclic pyranopterin monophosphate + diphosphate(3-)  (cytosol)
   Genes: BJEAFBPL_01638 and BJEAFBPL_01636

542. Lipoate-ATP adenylate transferase
   ATP(4-) + (R)-lipoic acid → Lipoyl-AMP + diphosphate(3-)  (cytosol)
   Genes: BJEAFBPL_00871

543. Lipoyl-adenylate protein ligase
   Lipoyl-AMP → adenosine 5'-monophosphate(2-) + Lipoate (protein bound)  (cytosol)
   Genes: BJEAFBPL_00871

544. 1-O-Methyl-Beta-D-glucuronidase
   H2O + 1-O-methyl-Beta-D-glucuronate → D-glucopyranuronate + methanol  (cytosol)
   Genes: BJEAFBPL_02502

545. Enterochelin Esterase (Fe containing)
   Fe-enterobactin + H2O → 2-3-dihydroxybenzoylserine trimer-Fe-III  (cytosol)
   Genes: BJEAFBPL_01404

546. Fe(III)-(2,3-dihydroxybenzoylserine)3 reductase via NADPH
   2 2-3-dihydroxybenzoylserine trimer-Fe-III + NADPH(4-) → 2 2-3-dihydroxybenzoylserine trimer + 2 iron(2+) + 3 hydron + NADP(3-)  (cytosol)
   Genes: BJEAFBPL_04141

547. tellurite methyltransferase
   (S)-S-adenosyl-L-methionine + tellurite → S-adenosyl-L-homocysteine zwitterion + methanetelluronate(1-)  (cytosol)
   Genes: BJEAFBPL_02302

548. Phospho-AI-2 isomerase
   (2S)-2-hydroxy-3,4-diketopentyl phosphate(2-) → 3-hydroxy-5-phosphonooxypentane-2,4-dione  (cytosol)
   Genes: BJEAFBPL_02404

549. ?-D-xyloside xylohydrolase
   H2O + Isoprimeverose → D-glucopyranose + D-xylopyranose  (cytosol)
   Genes: BJEAFBPL_00073

550. Phosphoethanolamine transferase (c-C16:1)
   (Kdo)2-lipid A(6-) (E. coli) + Phosphatidylethanolamine (dioctadec-11-enoyl, n-C18:1) → 1,2-di-[(11Z)-octadecenoyl]glycerol + Phosphoethanolamine KDO(2)-lipid (A)  (periplasm)
   Genes: BJEAFBPL_04674

551. Acid phosphatase (FMN)
   FMN + H2O → phosphate + riboflavin  (periplasm)
   Genes: BJEAFBPL_01233

552. 2-hydroxycyclohepta-1,4,6-triene-1-carboxyl-CoA thioesterase
   2-hydroxycyclohepta-1,4,6-triene-1-carboxyl-CoA + H2O → 2-hydroxycyclohepta-1,4,6-triene-1-carboxylate + coenzyme A(4-)  (cytosol)
   Genes: BJEAFBPL_02279

553. cyclic bis(3'->5')diguanylate 3'-guanylylhydrolase
   Ecoli_panGEMs__C16463 + H2O → pGpG(3-)  (cytosol)
   Genes: BJEAFBPL_02699 and BJEAFBPL_01692 and BJEAFBPL_03116 and BJEAFBPL_03442 and BJEAFBPL_04652 and BJEAFBPL_00517 and BJEAFBPL_00519 and BJEAFBPL_01305 and BJEAFBPL_02064

554. S-adenosyl-L-methionine:tRNA 5-(aminomethyl)-2-thiouridylate N-methyltransferase
   Ecoli_panGEMs__C11478 + (S)-S-adenosyl-L-methionine → Ecoli_panGEMs__C04728 + S-adenosyl-L-homocysteine zwitterion  (cytosol)
   Genes: BJEAFBPL_03316

555. 6-carboxy-5,6,7,8-tetrahydropterin ammonia-lyase
   Ecoli_panGEMs__cph4 → 7-carboxylato-7-deazaguanine + Ecoli_panGEMs__nh4  (cytosol)
   Genes: BJEAFBPL_03810

556. acyl-CoA:L-glutamine N-acyltransferase
   Ecoli_panGEMs__acoa + L-glutamine → Ecoli_panGEMs__C02716 + coenzyme A(4-)  (cytosol)
   Genes: BJEAFBPL_03880

557. N4-acetylcytidine amidohydrolase
   Ecoli_panGEMs__C22293 + H2O → acetate + cytidine  (cytosol)
   Genes: BJEAFBPL_03960

558. peptidylproline cis-trans-isomerase
   Ecoli_panGEMs__C03798 → Ecoli_panGEMs__C03633  (cytosol)
   Genes: BJEAFBPL_04435 and BJEAFBPL_04452 and BJEAFBPL_00201 and BJEAFBPL_00679 and BJEAFBPL_00916 and BJEAFBPL_01367

559. ferrocytochrome-c:hydrogen-peroxide oxidoreductase
   2 Ecoli_panGEMs__focytcc553 + Ecoli_panGEMs__h2o2 → 2 Ecoli_panGEMs__ficytc + 2 H2O  (cytosol)
   Genes: BJEAFBPL_04640 and BJEAFBPL_04641

560. [Wnt]-O-(9Z)-hexadec-9-enoyl-L-serine acylhydrolase
   Ecoli_panGEMs__C21171 + H2O → Ecoli_panGEMs__C08362 + Ecoli_panGEMs__C21172  (cytosol)
   Genes: BJEAFBPL_00654 and BJEAFBPL_01506

561. dolichyl beta-D-glucosyl-phosphate:alpha-D-Glc-(1->3)-alpha-D-Glc-(1->3)-alpha-D-Man-(1->2)-alpha-D-Man-(1->2)-alpha-D-Man-(1->3)-[alpha-D-Man-(1->2)-alpha-D-Man-(1->3)-[alpha-D-Man-(1->2)-alpha-D-Man-(1->6)]-alpha-D-Man-(1->6)]-beta-D-Man-(1->4)-beta-D-GlcNAc-(1->4)-alpha-D-GlcNAc-diphosphodolichol alpha-1,2-glucosyltransferase (configuration-retaining)
   Ecoli_panGEMs__G10599 + Ecoli_panGEMs__G10618 → Ecoli_panGEMs__G00008 + Ecoli_panGEMs__G10622  (cytosol)
   Genes: BJEAFBPL_01213

562. CDP-diacylglycerol:phosphatidylglycerol diacylglycerolphosphotransferase (CMP-forming)
   Ecoli_panGEMs__cdpdag_cho + Ecoli_panGEMs__pglyc_cho → Ecoli_panGEMs__clpn_cho + cytidine 5'-monophosphate(2-)  (cytosol)
   Genes: BJEAFBPL_01951

563. glutathione gamma-glutamyl cyclotransferase (5-oxo-L-proline producing)
   glutathionate(1-) → Ecoli_panGEMs__5oxpro + L-cysteinylglycine zwitterion  (cytosol)
   Genes: BJEAFBPL_02120

564. 2-O-(alpha-D-mannosyl)-3-phosphoglycerate phosphohydrolase
   Ecoli_panGEMs__C11516 + H2O → Ecoli_panGEMs__manglyc + phosphate  (cytosol)
   Genes: BJEAFBPL_02864

565. ATP:D-ribulose 5-phosphotransferase
   ATP(4-) + D-ribulose → ADP(3-) + D-ribulose 5-phosphate(2-)  (cytosol)
   Genes: BJEAFBPL_00953

566. Ferrichrome Fe(III)-loading reaction (spontaneous)
   iron(3+) + Ferrichrome minus Fe(III) → Ferrichrome  (extracellular space)
   Genes: none (spontaneous)

567. Aerobactin Fe-loading reaction (spontaneous)
   aerobactinate(3-) + iron(3+) → Aerobactin  (extracellular space)
   Genes: none (spontaneous)

568. Ferroxamine Fe3-loading reaction (spontaneous)
   iron(3+) + Ferroxamine minus Fe(3) → Generic ferrioxamine-Fe-III  (extracellular space)
   Genes: none (spontaneous)

569. Enterobactin Fe(III) binding (spontaneous)
   enterobactin + iron(3+) → Fe-enterobactin  (extracellular space)
   Genes: none (spontaneous)

570. Fe(III) hydroxamate Fe-loading reaction (spontaneaous)
   iron(3+) + Fe(III)hydoxamate, unloaded → Fe(III)hydroxamate  (extracellular space)
   Genes: none (spontaneous)

571. Coprogen Fe-loading reaction (spontaneaous)
   Coprogen unloaded (no Fe(III)) + iron(3+) → Coprogen  (extracellular space)
   Genes: none (spontaneous)

572. Dicitrate Fe(III) binding (spontaneous)
   2 citrate(3-) + iron(3+) → Fe(III)dicitrate  (extracellular space)
   Genes: none (spontaneous)

573. GDP-D-mannose dehydratase
   GDP-alpha-D-mannose(2-) → Ecoli_panGEMs__gdpofuc_DUP1 + H2O  (cytosol)
   Genes: GAP

574. GDP-4-dehydro-6-deoxy-D-mannose epimerase
   Ecoli_panGEMs__gdpofuc_DUP1 → GDP-4-dehydro-6-deoxy-alpha-D-mannose(2-)  (cytosol)
   Genes: GAP

575. O16 antigen polymerase (periplasm)
   2 O16 antigen undecaprenyl diphosphate → hydron + (O16 antigen)x2 undecaprenyl diphosphate + ditrans,polycis-undecaprenyl diphosphate(3-)  (periplasm)
   Genes: GAP

576. O16 antigen polymerase (periplasm)
   (O16 antigen)x2 undecaprenyl diphosphate + O16 antigen undecaprenyl diphosphate → hydron + (O16 antigen)x3 undecaprenyl diphosphate + ditrans,polycis-undecaprenyl diphosphate(3-)  (periplasm)
   Genes: GAP

577. O16 antigen polymerase (periplasm)
   (O16 antigen)x3 undecaprenyl diphosphate + O16 antigen undecaprenyl diphosphate → hydron + (O16 antigen)x4 undecaprenyl diphosphate + ditrans,polycis-undecaprenyl diphosphate(3-)  (periplasm)
   Genes: GAP

578. O16 anitgen (x4) ligase (periplasm)
   Core oligosaccharide lipid A + (O16 antigen)x4 undecaprenyl diphosphate → hydron + (O16 antigen)x4 core oligosaccharide lipid A + ditrans,polycis-undecaprenyl diphosphate(3-)  (periplasm)
   Genes: GAP

579. aconitase (half-reaction A, Citrate hydro-lyase)
   citrate(3-) ⇌ cis-aconitate(3-) + H2O  (cytosol)
   Genes: BJEAFBPL_01005 or BJEAFBPL_02181

580. Fe-enterobactin reduction via nadph
   2 Fe-enterobactin + NADPH(4-) → 2 enterobactin + 2 iron(2+) + hydron + NADP(3-)  (cytosol)
   Genes: BJEAFBPL_04141

581. Ferric-dicitrate reductase via nadph
   2 Fe(III)dicitrate + NADPH(4-) → 4 citrate(3-) + 2 iron(2+) + hydron + NADP(3-)  (cytosol)
   Genes: BJEAFBPL_04141